workspaceTestingODEs (franciscozorrilla/Chalmers-iGEM2018): Anaplerotic Reactions
Organism: an organism or community that the file does not name
4 reactions.

- L-Malate + NADP+ -> CO2 + NADPH + Pyruvate in the c_bth. malic enzyme (NADP) (EC 1.1.1.40), no gene assigned.
- H2O + Diphosphate -> 2 Phosphate in the c_bth. inorganic diphosphatase (EC 3.6.1.1), no gene assigned.
- H2O + Triphosphate -> Phosphate + Diphosphate in the c_bth. inorganic triphosphatase (EC 3.6.1.25), no gene assigned.
- ATP + Oxaloacetate <-> ADP + CO2 + Phosphoenolpyruvate in the c_bth. phosphoenolpyruvate carboxykinase (EC 4.1.1.49), no gene assigned.